2702.471 (emmamglass/bacterialvaginosis_interactions): Drug metabolism - other enzymes
Organism: Gardnerella vaginalis
6 reactions and 5 genes.
The model file names no subsystems; reactions are grouped by the subsystem or pathway that their identifiers have in BiGG, VMH, KEGG or MetaCyc, so a group may be only a fragment of its pathway.
Gene identifiers with a prefix, such as psyt:DSAG12_03462, appear to be sequence matches in KEGG and can belong to other species.

reaction | equation | compartment | EC | gene rule | PMID
5-fluorouridine:phosphate alpha-D-ribosyltransferase | 5-FU + Ribose 1-phosphate => 5-Fluorouridine + Phosphate | cytosol | 2.4.2.3 | psyt:DSAG12_03462 | -
6-Methylthiopurine 5'-Monophosphate Ribonucleotide:Diphosphate Phospho-D-Ribosyltransferase | 6-Methylmercaptopurine + PRPP <=> 6-Methylthioinosine-5'-monophosphate + PPi + H+ | cytosol | 2.4.2.8 | gvg:HMPREF0421_20441 | -
6-Thioinosine 5'-Monophosphate:Diphosphate Phospho-D-Ribosyltransferase | Mercaptopurine + PRPP <=> 6-Thioinosine 5'-monophosphate + PPi + H+ | cytosol | 2.4.2.8 | gvg:HMPREF0421_20441 | -
6-thioinosine 5'-monophosphate:NAD+ oxidoreductase | H2O + NAD + 6-Thioinosine 5'-monophosphate <=> 6-Thioxanthine 5'-monophosphate + NADH + H+ | cytosol | 1.1.1.205 | gvg:HMPREF0421_20943 or gvh:HMPREF9231_0768 | -
6-Thioxanthine 5'-Monophosphate:L-Glutamine Amido-Ligase (Amp-Forming) | H2O + ATP + L-Glutamine + 6-Thioxanthine 5'-monophosphate <=> 6-Thioguanosine monophosphate + PPi + AMP + L-Glutamate + 3 H+ | cytosol | 6.3.5.2 | gva:HMPREF0424_0626 | -
6-Thioguanosine Monophosphate:Diphosphate Phospho-D-Ribosyltransferase | Thioguanine + PRPP <=> 6-Thioguanosine monophosphate + PPi + H+ | cytosol | 2.4.2.8 | gvg:HMPREF0421_20441 | -